bsubtilis (hollowjellyfish0405/GEM-Analysis-gapseq-AlphaGEM-Zebrafish): PWY-8443
Organism: an organism or community that the file does not name
3 reactions and 6 genes.

reaction | equation | compartment | EC | gene rule | PMID
rxn00165_c0: L-serine ammonia-lyase | L-Serine => Pyruvate + NH3 | cytosol | 4.3.1.17, 4.2.1.13 | sp_O34607_O34607 and sp_O34635_O34635 and sp_P37946_P37946 | -
rxn00283_c0: alanine racemase | L-Alanine <=> D-Alanine | cytosol | 5.1.1.10, 5.1.1.1 | sp_P10725_P10725 or sp_P32960_P32960 or sp_P94494_P94494 | -
rxn00737_c0: L-threonine ammonia-lyase (2-oxobutanoate-forming) | L-Threonine => NH3 + 2-Oxobutyrate | cytosol | 4.3.1.19, 4.2.1.16 | sp_P37946_P37946 | -